Butanoate metabolism in Afipia birgiae 34632
Subsystem of EMBL GEMs Afipia birgiae 34632, a genome-scale metabolic model of Afipia birgiae 34632. It holds 3 reactions and 3 genes.
The model file names no subsystems; reactions are grouped by the subsystem or pathway that their identifiers have in BiGG, VMH, KEGG or MetaCyc, so a group may be only a fragment of its pathway.

1. Acetoin dehydrogenase, EC 1.1.1.303
   NAD+ + R Acetoin => H+ + NADH + Diacetyl  (cytosol)
   Genes: WP_019196606.1

2. Acetoin dehydrogenase
   NADP+ + R Acetoin => H+ + NADPH + Diacetyl  (cytosol)
   Genes: WP_019196606.1

3. HCO3 equilibration reaction, EC 4.2.1.1
   CO2 + H2O <=> H+ + Bicarbonate  (cytosol)
   Genes: WP_019199129.1 or WP_019199848.1 (can also be spontaneous)

Genes: WP_019196606.1, WP_019199129.1, WP_019199848.1